EMBL GEMs Campylobacter hyointestinalis subsp lawsonii LMG 15993: genome-scale metabolic model of Campylobacter hyointestinalis subsp lawsonii LMG 15993
Built automatically with CarveMe from the RefSeq genome (Machado et al. 2018, PMID 30192979).

The model has 1036 reactions, 837 metabolites and 418 genes. Metabolites by compartment: cytosol 598, periplasm 137, extracellular space 102.
The model file names no subsystems; reactions are grouped by the subsystem or pathway that their identifiers have in BiGG, VMH, KEGG or MetaCyc, so a group may be only a fragment of its pathway.

Subsystems (reactions, genes):
- Exchange and demand reactions: 103, 0
- Cell Envelope Biosynthesis: 91, 21
- Transport, Inner Membrane: 88, 20
- Glycerophospholipid metabolism: 88, 5
- Cofactor and Prosthetic Group Biosynthesis: 85, 72
- Transport, Outer Membrane Porin: 56, 2
- Nucleotide Salvage Pathway: 49, 27
- Transport: 37, 32
- Membrane Lipid Metabolism: 34, 13
- Inorganic Ion Transport and Metabolism: 31, 18
- Transport, extracellular: 26, 12
- Alternate Carbon Metabolism: 20, 21
- Arginine and proline metabolism: 20, 16
- Tyrosine, Tryptophan, and Phenylalanine Metabolism: 19, 19
- Lipopolysaccharide Biosynthesis / Recycling: 19, 8
- Transport, Outer Membrane: 18, 2
- Methionine Metabolism: 18, 8
- Purine and Pyrimidine Biosynthesis: 17, 17
- Valine, leucine, and isoleucine metabolism: 15, 10
- Threonine and Lysine Metabolism: 13, 17
- Glycolysis / Gluconeogenesis: 12, 11
- Glycine and Serine Metabolism: 9, 7
- Histidine metabolism: 9, 8
- Alanine and Aspartate Metabolism: 8, 7
- 4 hydroxyphenylacetate catabolism: 7, 1
- Cysteine Metabolism: 7, 9
- Reactions with no subsystem: 7, 3
- Oxidative Phosphorylation: 7, 6
- Folate Metabolism: 7, 4
- Vitamins and Cofactor Biosynthesis: 6, 3
- Amino acids and related molecules: 6, 6
- Pentose phosphate pathway: 6, 5
- Glutamate metabolism: 6, 6
- Anaplerotic Reactions: 5, 4
- Pyruvate metabolism: 4, 3
- Citric Acid Cycle: 4, 4
- Amino Acid Metabolism: 4, 3
- Fatty Acid Degradation: 3, 2
- Riboflavin metabolism: 3, 3
- Lysine biosynthesis: 3, 2
- Nitrogen metabolism: 3, 2
- Respiratory chain: 3, 5
- Fatty acid synthesis: 3, 4
- Fatty Acid Metabolism: 3, 0
- Folate biosynthesis: 3, 2
- Fatty acid activation: 3, 1
- TCA cycle: 3, 6
- Sulfur metabolism: 3, 0
- ATP-driven transport: 2, 8
- Aromatic Compound degradation: 2, 0
- Glycerolipid Synthesis: 2, 1
- Nucleotide Metabolism: 2, 1
- Pyrimidine metabolism: 2, 2
- Energy Metabolism: 2, 1
- Glyoxylate and dicarboxylate metabolism: 2, 1
- Methylglyoxal Metabolism: 2, 1
- Biomass and maintenance functions: 2, 2
- Respiration: 2, 2
- Thiamine metabolism: 1, 1
- IMP Biosynthesis: 1, 1
- Stickland Reaction: 1, 1
- ROS Detoxification: 1, 1
- UTP/CTP de novo Synthesis: 1, 1
- Wood Ljungadhl Pathway: 1, 1
- Calvin cycle/Pentose phosphate pathway: 1, 0
- Butanoate metabolism: 1, 1
- Tyrosine metabolism: 1, 1
- Murein Recycling: 1, 1
- Polyprenyl Metabolism: 1, 1
- NAD Metabolism: 1, 1
- Nitrite metabolism: 1, 1
- Aromatic Acid Breakdown: 1, 0
- Glycolysis: 1, 0
- Nucleotides and nucleic acids: 1, 3
- Nucleotides: 1, 1
- Glycogen and sucrose metabolism: 1, 1
- Oxidoreduction of electron transfer metabolites: 1, 1
- Glycine, serine, alanine, and threonine metabolism: 1, 0
- Nucleotide interconversion: 1, 1
- Aminosugar metabolism: 1, 1

Biomass reaction Biomass reaction: 0.000215957 10-Formyltetrahydrofolate + 0.497466 L-Alanine + 0.000215957 S-Adenosyl-L-methionine + 0.286451 L-Arginine + 0.233442 L-Asparagine + 0.233442 L-Aspartate + 52.4155 ATP + 0.00504062 Calcium + 0.00504062 Chloride + 0.000557809 Coenzyme A + 9.68419e-05 Co2+ + 0.129292 CTP + 0.000686609 Cu2+ + 0.0886878 L-Cysteine + 0.0253397 DATP + 0.0261638 DCTP + 0.0261638 DGTP + 0.0253397 DTTP + 0.000215957 Flavin adenine dinucleotide oxidized + 0.00650293 Fe2+ + 0.00756142 Fe3+ + 0.254849 L-Glutamine + 0.254849 L-Glutamate + 0.59329 Glycine + 0.208303 GTP + 47.0666 H2O + 0.0917461 L-Histidine + 0.281354 L-Isoleucine + 0.189029 Potassium + 0.436303 L-Leucine + 0.332324 L-Lysine + 0.148832 L-Methionine + 0.00840103 Magnesium + 0.000215957 5,10-Methylenetetrahydrofolate + 0.000669178 Mn2+ + 9.68419e-05 Menaquinol 8 + 0.00177318 Nicotinamide adenine dinucleotide + 0.000432883 Nicotinamide adenine dinucleotide phosphate + 0.179414 L-Phenylalanine + 0.214074 L-Proline + 0.000215957 Pyridoxal 5'-phosphate + 0.000215957 Riboflavin + 0.208977 L-Serine + 0.004201 Sulfate + 0.000215957 5,6,7,8-Tetrahydrofolate + 0.000215957 Thiamine diphosphate + 0.245675 L-Threonine + 0.0550478 L-Tryptophan + 0.133541 L-Tyrosine + 0.0968419 Undecaprenyl-diphospho-N-acetylmuramoyl-(N-acetylglucosamine)-L-ala-D-glu-meso-2,6-diaminopimeloyl-D-ala-D-ala + 0.139553 UTP + 0.409798 L-Valine + 0.000330231 Zinc => 52.2462 ADP + 52.2462 H+ + 52.242 Phosphate + 0.749462 Diphosphate